Squalene and cholesterol synthesis in Escherichia coli DEC13B
Subsystem of AGORA2 Escherichia coli DEC13B, a genome-scale metabolic model of Escherichia coli DEC13B, version 2.01. It holds 4 reactions and 7 genes.

1. Diphosphomevalonate Decarboxylase, Cytosol (DPMVDc)
   (R)-5-Diphosphomevalonate + ATP → ADP + Carbon dioxide + Isopentenyl diphosphate + hydrogenphosphate  (cytosol)
   Genes: WP_000137657.1
   MetaNetX MNXR68753

2. Isopentenyl-Diphosphate D-Isomerase (IPDDI), EC 5.3.3.2
   Isopentenyl diphosphate ⇌ Dimethylallyl diphosphate  (cytosol)
   Genes: BE67_RS08115 or WP_001192814.1
   Rhea 23287; KEGG R01123; MetaNetX MNXR100796

3. (2E,6E)-farnesyl-diphosphate diphosphate-lyase(alpha-farnesene-forming) (FDPDPL)
   Farnesyl diphosphate ⇌ alpha-Farnesene + Diphosphate  (cytosol)
   Genes: BE67_RS10950 or WP_001297933.1

4. Mevalonate Kinase (ATP) Cytosol (MEVK1c)
   ATP + (R)-mevalonate → (R)-5-phosphonatomevalonate(3-) + ADP + proton  (cytosol)
   Genes: WP_001219320.1 or BE67_RS10695
   MetaNetX MNXR3507